lane122s000599_bin.1.p (franciscozorrilla/soil_auxo): Inorganic Ion Transport and Metabolism
Organism: an organism or community that the file does not name
18 reactions and 9 genes.
The model file names no subsystems; reactions are grouped by the subsystem or pathway that their identifiers have in BiGG, VMH, KEGG or MetaCyc, so a group may be only a fragment of its pathway.

reaction | equation | compartment | EC | gene rule | PMID
FE3DCITR5: Ferric-dicitrate reductase via nadph | 2 Fe(III)dicitrate + NADPH -> 4 Citrate + 2 Fe2+ + H+ + NADP+ | cytosol | - | - | -
FE2t3pp: Iron (Fe+2) transport out via proton antiport (periplasm) | Fe2+ [cytosol] + H+ [periplasm] -> Fe2+ [periplasm] + H+ [cytosol] | several | - | NODE_212_length_1821_cov_1_786697_2 | -
H2SO: Hydrogen sulfide oxidation | Hydrogen sulfide + 2 O2 -> 2 H+ + Sulfate | cytosol | - | none (spontaneous) | -
HG2t3pp: Mercury (Hg+2) transport out via proton antiport (periplasm) | H+ [periplasm] + Mercury charged 2 [cytosol] -> H+ [cytosol] + Mercury charged 2 [periplasm] | several | - | NODE_212_length_1821_cov_1_786697_2 | -
NH4tpp: Ammonia reversible transport (periplasm) | Ammonium [periplasm] <-> Ammonium [cytosol] | several | - | NODE_12_length_16395_cov_2_161539_17 (can also be spontaneous) | -
NI2t3pp: Nickle (Ni+2) transport out via proton antiport (periplasm) | H+ [periplasm] + Nickel [cytosol] -> H+ [cytosol] + Nickel [periplasm] | several | - | NODE_212_length_1821_cov_1_786697_2 | -
O2tpp: O2 transport via diffusion (periplasm) | O2 [periplasm] <-> O2 [cytosol] | several | - | none (spontaneous) | -
PIt2rpp: Phosphate reversible transport via symport (periplasm) | H+ [periplasm] + Phosphate [periplasm] -> H+ [cytosol] + Phosphate [cytosol] | several | - | NODE_15_length_15494_cov_2_504962_21 | -
CD2t3pp: Cadmium (Cd+2) transport out via proton antiport (periplasm) | Cadmium [cytosol] + H+ [periplasm] -> Cadmium [periplasm] + H+ [cytosol] | several | - | NODE_212_length_1821_cov_1_786697_2 | -
CD2tpp: Cadmium (+2) transport in via permease (no H+) | Cadmium [periplasm] -> Cadmium [cytosol] | several | - | - | -
COBALT2t3pp: Cobalt (Co+2) transport out via proton antiport (periplasm) | Co2+ [cytosol] + H+ [periplasm] -> Co2+ [periplasm] + H+ [cytosol] | several | - | NODE_212_length_1821_cov_1_786697_2 | -
COBALT2tpp: Cobalt transport in via permease (no H+) | Co2+ [periplasm] -> Co2+ [cytosol] | several | - | - | -
Kt2pp: Potassium transport in via proton symport (periplasm) | H+ [periplasm] + Potassium [periplasm] -> H+ [cytosol] + Potassium [cytosol] | several | - | NODE_232_length_1510_cov_1_624564_1 | -
Kt3pp: Potassium transport out via proton antiport (periplasm) | H+ [periplasm] + Potassium [cytosol] -> H+ [cytosol] + Potassium [periplasm] | several | - | NODE_243_length_1267_cov_0_724370_1 or NODE_78_length_6297_cov_1_595981_1 | -
MN2t3pp: Manganese (Mn+2) transport out via proton antiport (periplasm) | H+ [periplasm] + Manganese [cytosol] -> H+ [cytosol] + Manganese [periplasm] | several | - | NODE_212_length_1821_cov_1_786697_2 | -
MNabc_1: Manganese Mn2 transport via ABC system periplasm | ATP [cytosol] + H2O [cytosol] + Manganese [periplasm] -> ADP [cytosol] + H+ [cytosol] + Manganese [cytosol] + Phosphate [cytosol] | several | 3.6.3.35 | NODE_37_length_10492_cov_2_287758_8 and NODE_37_length_10492_cov_2_287758_9 | -
ZN2t3pp: Zinc (Zn+2) transport out via proton antiport (periplasm) | H+ [periplasm] + Zinc [cytosol] -> H+ [cytosol] + Zinc [periplasm] | several | - | NODE_212_length_1821_cov_1_786697_2 | -
ZNabcpp: Zinc (Zn+2) transport via ABC system (periplasm) | ATP [cytosol] + H2O [cytosol] + Zinc [periplasm] -> ADP [cytosol] + H+ [cytosol] + Phosphate [cytosol] + Zinc [cytosol] | several | 3.6.3.5 | NODE_180_length_2207_cov_1_933803_2 or (NODE_37_length_10492_cov_2_287758_8 and NODE_37_length_10492_cov_2_287758_9) | -

Genes: NODE_212_length_1821_cov_1_786697_2, NODE_232_length_1510_cov_1_624564_1, NODE_243_length_1267_cov_0_724370_1, NODE_78_length_6297_cov_1_595981_1, NODE_37_length_10492_cov_2_287758_8, NODE_37_length_10492_cov_2_287758_9, NODE_12_length_16395_cov_2_161539_17, NODE_15_length_15494_cov_2_504962_21, NODE_180_length_2207_cov_1_933803_2